Pathway: Sulfur cycle - Methylomonas paludis
KEGG pathway mpad01320
Organism: Methylomonas paludis (Prokaryotes > Bacteria > other Gammaproteobacteria > Methylomonas)
Derived from the reference map by orthology, which does not show that the pathway is active here.
Class: Pathway map

Assimilatory sulfate reduction, sulfate => H2S (module M00176, complete in this genome):
(1) Sulfate => Adenylyl sulfate. ATP + Sulfate <=> Diphosphate + Adenylyl sulfate (R00529, EC 2.7.7.4). Catalysed by sulfate adenylyltransferase subunit 1: cysN (KEF85_14875); sulfate adenylyltransferase subunit 2: cysD (KEF85_14860).
(2) Adenylyl sulfate => 3'-Phosphoadenylyl sulfate. ATP + Adenylyl sulfate <=> ADP + 3'-Phosphoadenylyl sulfate (R00509, EC 2.7.1.25). Catalysed by adenylylsulfate kinase: cysC (KEF85_10690).
(3) 3'-Phosphoadenylyl sulfate => Sulfite. Thioredoxin + 3'-Phosphoadenylyl sulfate <=> Thioredoxin disulfide + Sulfite + Adenosine 3',5'-bisphosphate (R02021, EC 1.8.4.8). Catalysed by phosphoadenosine phosphosulfate reductase: KEF85_03695.
(4) Sulfite => Hydrogen sulfide. Hydrogen sulfide + 3 NADP+ + 3 H2O <=> Sulfite + 3 NADPH + 3 H+ (R00858, EC 1.8.1.2). Catalysed by sulfite reductase (NADPH) flavoprotein alpha-component: KEF85_03400; sulfite reductase (NADPH) hemoprotein beta-component: KEF85_00020.

Further reactions:
- Thiosulfate => Sulfate. Thiosulfate + 5 H2O + 8 Ferricytochrome c <=> 2 Sulfate + 8 Ferrocytochrome c + 10 H+ (R10151). Catalysed by sulfur-oxidizing protein SoxY: KEF85_11125, KEF85_14570; sulfur-oxidizing protein SoxZ: soxZ (KEF85_11130).
- Hydrogen sulfide => Sulfur. Hydrogen sulfide + 2 Ferricytochrome c <=> Sulfur + 2 Ferrocytochrome c + 2 H+ (R09499, EC 1.8.2.3). Catalysed by sulfide dehydrogenase [flavocytochrome c] flavoprotein chain: KEF85_14895; cytochrome subunit of sulfide dehydrogenase: KEF85_14900.
- Hydrogen sulfide => L-Cysteine. O-Acetyl-L-serine + Hydrogen sulfide <=> L-Cysteine + Acetate (R00897, EC 2.5.1.47). Catalysed by cysteine synthase: cysK (KEF85_06550), cysK (KEF85_12720).

Modules complete in this genome:
- Cysteine biosynthesis, serine => cysteine (M00021)
- Assimilatory sulfate reduction, sulfate => H2S (M00176)
- Sulfide oxidation, sulfide => sulfur (M00985)
